Organism: Rattus norvegicus
Category: Metabolite Pathway / Metabolic
Propagated by homology from SMP00152

## Summary
Phosphatidylethanolamines (PE) are a class of phospholipids that incorporate a phosphoric acid headgroup into a diacylglycerol backbone. They are the second most abundant phospholipid in eukaryotic cell membranes, and contrary to phosphatidylcholine, it is concentrated with phosphatidylserine in the cell membrane's inner leaflet. In the visualization, all enzymes that are dark green in colour are membrane-localized. The first pathway synthesizes phosphatidylethanolamine from ethanolamine via the Kennedy pathway. First, the cytosol-localized enzyme choline/ethanolamine kinase catalyzes the conversion of choline into phosphocholine. Second, choline-phosphate cytidylyltransferase, localized to the endoplasmic reticulum membrane, catalyzes the conversion of phosphocholine to CDP-choline. Last, choline/ethanolaminephosphotransferase catalyzes phosphatidylcholine biosynthesis from CDP-choline. It requires either magnesium or manganese ions as cofactors. Phosphatidylethanolamine is also synthesized from phosphatidylserine at the mitochondrial inner membrane by phosphatidylserine decarboxylase. Phosphatidylserine, itself, is synthesized using a base-exchange reaction with phosphatidylcholine. This reaction is catalyzed by phosphatidylserine synthase which is located in the endoplasmic reticulum membrane.

## Steps
1. L-Serine + PC(18:1(9Z)/24:1(15Z)) => Choline + PS(18:1(9Z)/24:1(15Z)); catalyst: Phosphatidylserine synthase 1 (Ptdss1); EC 2.7.8.-
2. Transport: PS(18:1(9Z)/24:1(15Z)) [Endoplasmic Reticulum Membrane] => PS(18:1(9Z)/24:1(15Z)) [Mitochondrial Inner Membrane]
3. PS(18:1(9Z)/24:1(15Z)) => PE(18:1(9Z)/24:1(15Z)) + Carbon dioxide; catalyst: Phosphatidylserine decarboxylase proenzyme, mitochondrial (Pisd)
4. Transport: PE(18:1(9Z)/24:1(15Z)) [Endoplasmic Reticulum Membrane] => PE(18:1(9Z)/24:1(15Z)) [Mitochondrial Inner Membrane]
5. Ethanolamine + Adenosine triphosphate => Adenosine diphosphate + Hydrogen Ion + O-Phosphoethanolamine; catalyst: Choline/ethanolamine kinase (Chka); EC 2.7.1.82
6. Cytidine triphosphate + O-Phosphoethanolamine => CDP-Ethanolamine + Pyrophosphate; catalyst: Ethanolamine-phosphate cytidylyltransferase (Pcyt2); EC 2.7.7.14
7. CDP-Ethanolamine + DG(18:1(9Z)/24:1(15Z)/0:0) => Cytidine monophosphate + PE(18:1(9Z)/24:1(15Z)); catalyst: Cholinephosphotransferase 1 (Chpt1)

## Linked pathways
Phosphatidylcholine Biosynthesis via PC(18:1(9Z)/24:1(15Z))

## Proteins
Phosphatidylserine decarboxylase proenzyme, mitochondrial (Pisd, D3ZAW2); Phosphatidylserine synthase 1 (Ptdss1, Q5PQL5); Ethanolamine-phosphate cytidylyltransferase (Pcyt2, O88637); Choline kinase alpha (Chka, Q01134); Cholinephosphotransferase 1 (Chpt1, Q66H21)

## Metabolites
Adenosine diphosphate; Adenosine triphosphate; CDP-Ethanolamine; Carbon dioxide; Choline; Cytidine monophosphate; Cytidine triphosphate; DG(18:1(9Z)/24:1(15Z)/0:0); Ethanolamine; Hydrogen Ion; L-Serine; O-Phosphoethanolamine; PC(18:1(9Z)/24:1(15Z)); PE(18:1(9Z)/24:1(15Z)); PS(18:1(9Z)/24:1(15Z)); Pyrophosphate

## References
PMID 15057822, PMID 15632090, PMID 22673903, PMID 15489334, PMID 6862014, PMID 2618245

Pathway: Phosphatidylethanolamine Biosynthesis PE(18:1(9Z)/24:1(15Z)) (SMP0087683, PW088702)